Porphyrin and chlorophyll metabolism in Slackia exigua ATCC 700122
Subsystem of . (ModelSEED/MicrobiomeNotebooks), a genome-scale metabolic model of Slackia exigua ATCC 700122. It holds 12 reactions and 6 genes.
The model file names no subsystems; reactions are grouped by the subsystem or pathway that their identifiers have in BiGG, VMH, KEGG or MetaCyc, so a group may be only a fragment of its pathway.

- 2 5-Aminolevulinate => 2 H2O + H+ + Porphobilinogen in the cytosol. 5-aminolevulinate hydro-lyase (adding 5-aminolevulinate and cyclizing; porphobilinogen-forming) (EC 4.2.1.24), encoded by BMFKAM_04950.
- H2O + 4 Porphobilinogen => 4 NH3 + Hydroxymethylbilane in the cytosol. porphobilinogen:(4-[2-carboxyethyl]-3-[carboxymethyl]pyrrol-2-yl)methyltransferase (hydrolysing) (EC 2.5.1.61, 4.3.1.8), encoded by BMFKAM_04965.
- Hydroxymethylbilane <=> H2O + UroporphyrinogenIII in the cytosol. Hydroxymethylbilane hydro-lyase(cyclizing) (EC 4.2.1.75), encoded by BMFKAM_04960.
- NAD + Precorrin 2 <=> NADH + 2 H+ + Sirohydrochlorin in the cytosol. S-Adenosyl-L-methionine:uroporphyrin-III C-methyltransferase (EC 1.3.1.76), encoded by BMFKAM_04975.
- 5-Aminolevulinate <=> L-Glutamate1-semialdehyde in the cytosol. (S)-4-Amino-5-oxopentanoate 4,5-aminomutase (EC 5.4.3.8), encoded by BMFKAM_04940.
- Protoporphyrin + Fe2+ <=> Heme + 2 H+ in the cytosol. protoheme ferro-lyase (protoporphyrin-forming) (EC 4.99.1.1), encoded by BMFKAM_00245.
- ATP + H+ + Cobinamide => Triphosphate + Adenosyl cobinamide in the cytosol. ATP:cobinamide Cobeta-adenosyltransferase (EC 2.5.1.17), no gene assigned.
- Adenosyl cobinamide + ATP => Adenosyl cobinamide phosphate + ADP + H+ in the cytosol. Adenosyl cobinamide kinase (EC 2.7.1.156), no gene assigned.
- GTP + Adenosyl cobinamide phosphate => Adenosylcobinamide-GDP + PPi + H+ in the cytosol. Adenosyl cobinamide phosphate guanyltransferase (EC 2.7.7.62), no gene assigned.
- alpha-Ribazole + Adenosylcobinamide-GDP => H+ + GMP + Calomide in the cytosol. Adenosylcobalamin 5'-phosphate synthase (EC 2.7.8.26), no gene assigned.
- Nicotinate ribonucleotide + Dimethylbenzimidazole => H+ + Niacin + alpha-Ribazole 5'-phosphate in the cytosol. Nicotinate-nucleotide:dimethylbenzimidazole phospho-D-ribosyltransferase (EC 2.4.2.21), no gene assigned.
- alpha-Ribazole 5'-phosphate + H2O => alpha-Ribazole + Phosphate in the cytosol. alpha-ribazole 5-phosphate phosphatase (EC 3.1.3.73), no gene assigned.

Genes: BMFKAM_04965, BMFKAM_04960, BMFKAM_04950, BMFKAM_04975, BMFKAM_04940, BMFKAM_00245